One subsystem of Pantoea.dispersa_18_model (LanCong07/maize), a genome-scale metabolic model of Pantoea dispersa: 6 reactions and 1 gene.
The model file names no subsystems; reactions are grouped by the subsystem or pathway that their identifiers have in BiGG, VMH, KEGG or MetaCyc, so a group may be only a fragment of its pathway.

1. Chloramphenicol transport via TolC system
   Chloramphenicol [periplasm] + H+ [periplasm] -> Chloramphenicol [extracellular space] + H+ [cytosol]
   Genes: bin3_fa_11

2. Doxorubicin transport via TolC system
   Doxorubicin [periplasm] + H+ [periplasm] -> Doxorubicin [extracellular space] + H+ [cytosol]
   Genes: bin3_fa_11

3. Fusidic acid transport via TolC system
   Fusidic acid [periplasm] + H+ [periplasm] -> Fusidic acid [extracellular space] + H+ [cytosol]
   Genes: bin3_fa_11

4. Tetracycline transport via TolC system
   H+ [periplasm] + Tetracycline [periplasm] -> H+ [cytosol] + Tetracycline [extracellular space]
   Genes: bin3_fa_11

5. Novobiocin transport via diffusion (extracellular to periplasm)
   Novobiocin [extracellular space] <-> Novobiocin [periplasm]
   Genes: none (spontaneous)

6. Novobiocin transport via TolC system
   H+ [periplasm] + Novobiocin [periplasm] -> H+ [cytosol] + Novobiocin [extracellular space]
   Genes: bin3_fa_11

Subsystem: Transport, Outer Membrane